Butanoate metabolism in Anaerostipes caccae (metagenomic species pangenome msp_0200)
Subsystem of Gut microbiome atlas model msp_0200, a genome-scale metabolic model of Anaerostipes caccae (metagenomic species pangenome msp_0200). It holds 13 reactions.
The model file names no subsystems; reactions are grouped by the subsystem or pathway that their identifiers have in BiGG, VMH, KEGG or MetaCyc, so a group may be only a fragment of its pathway.

reaction | equation | compartment | EC | gene rule | PMID
butyraldehyde:NAD+ oxidoreductase (CoA-acetylating) | NAD + CoA + Butanal => NADH + H+ + Butyryl-CoA | cytosol | 1.2.1.10, 1.2.1.57 | - | -
Butanoyl-CoA:orthophosphate butanoyltransferase | Phosphate + H+ + Butyryl-CoA <=> CoA + Butanoylphosphate | cytosol | 2.3.1.19 | - | -
Butanoyl-CoA:acetate CoA-transferase | Acetate + Butyryl-CoA => Acetyl-CoA + Butyrate | cytosol | 2.8.3.8 | - | -
acetyl-CoA: 4-hydroxybutanoate CoA transferase | Acetyl-CoA + 4-Hydroxybutanoate <=> Acetate + 4-Hydroxybutyryl-CoA | cytosol | 2.8.3.- | - | -
4-hydroxybutyryl-CoA dehydratase | 4-Hydroxybutyryl-CoA <=> H2O + 3-Butenoyl-CoA | cytosol | 4.2.1.120 | - | -
Vinylacetyl-CoA delta3-delta2-isomerase | 3-Butenoyl-CoA <=> Crotonyl-CoA | cytosol | 5.3.3.3 | - | -
4-Hydroxybutanoate:NAD+ oxidoreductase | NADH + H+ + 4-Oxobutanoate => NAD + 4-Hydroxybutanoate | cytosol | 1.1.1.61 | - | -
Acetoin:NAD+ oxidoreductase | NADH + H+ + DTYL => NAD + ACTN | cytosol | 1.1.1.5, 1.1.1.4 | - | -
(S,S)-Butane-2,3-diol:NAD+ oxidoreductase | NADH + H+ + ACTN => NAD + (S,S)-2,3-Butanediol | cytosol | 1.1.1.76 | - | -
(R,R)-Butane-2,3-diol:NAD+ oxidoreductase | NAD + BDOH <=> NADH + H+ + ACTN | cytosol | 1.1.1.4 | - | -
rxn02527 | NADH + H+ + Butanal => NAD + n-Butanol | cytosol | 1.1.1.- | - | -
rxn02528 | NADPH + H+ + Butanal <=> NADP + n-Butanol | cytosol | 1.1.1.- | - | -
3-Butyn-1-al:NAD+ oxidoreductase | H2O + NAD + 3-Butyn-1-al => NADH + 2 H+ + 3-Butynoate | cytosol | 1.2.1.3 | - | -